Pathway: Alanine, aspartate and glutamate metabolism - Vibrio sp. J383
KEGG pathway viz00250
Organism: Vibrio sp. J383 (Prokaryotes > Bacteria > other Gammaproteobacteria > Vibrio)
The steps and any description are KEGG's general ones. This genome's genes are matched to them by orthology.
Only part of this genome's gene assignments is listed here.
Class: Metabolism > Amino acid metabolism

Reactions:
- L-Glutamate <=> Ammonia + 2-Oxoglutarate. L-Glutamate + NADP+ + H2O <=> 2-Oxoglutarate + Ammonia + NADPH + H+ (R00248, EC 1.4.1.13). Catalysed by glutamate synthase (NADPH) large chain: gltB (M4S28_03630), gltB (M4S28_03640); glutamate synthase (NADPH) small chain: M4S28_03635.
- L-Glutamine + 2-Oxoglutarate => L-Glutamate. 2 L-Glutamate + NADP+ <=> L-Glutamine + 2-Oxoglutarate + NADPH + H+ (R00114, EC 1.4.1.13). Catalysed by glutamate synthase (NADPH) large chain: gltB; glutamate synthase (NADPH) small chain: M4S28_03635.
- L-Glutamate => L-Glutamine. ATP + L-Glutamate + Ammonia <=> ADP + Orthophosphate + L-Glutamine (R00253, EC 6.3.1.2). Catalysed by glutamine synthetase: glnA (M4S28_01870).
- L-Glutamine => Ammonia + L-Glutamate. L-Glutamine + H2O <=> L-Glutamate + Ammonia (R00256, EC 3.5.1.2, 6.3.5.5). Catalysed by glutaminase: glsB (M4S28_15420); carbamoyl-phosphate synthase large subunit: carB (M4S28_03580); carbamoyl-phosphate synthase small subunit: carA (M4S28_03575).
- L-Glutamine => Carbamoyl phosphate. 2 ATP + L-Glutamine + HCO3- + H2O <=> 2 ADP + Orthophosphate + L-Glutamate + Carbamoyl phosphate (R00575, EC 6.3.5.5). Catalysed by carbamoyl-phosphate synthase large subunit: carB; carbamoyl-phosphate synthase small subunit: carA.
- L-Glutamine => D-Glucosamine 6-phosphate. L-Glutamine + D-Fructose 6-phosphate <=> L-Glutamate + D-Glucosamine 6-phosphate (R00768, EC 2.6.1.16). Catalysed by glutamine---fructose-6-phosphate transaminase (isomerizing): glmS (M4S28_03250).
- L-Glutamine => 5-Phosphoribosylamine. 5-Phosphoribosylamine + Diphosphate + L-Glutamate <=> L-Glutamine + 5-Phospho-alpha-D-ribose 1-diphosphate + H2O (R01072, EC 2.4.2.14). Catalysed by amidophosphoribosyltransferase: purF (M4S28_12825).
- (S)-1-Pyrroline-5-carboxylate <=> L-Glutamate. (S)-1-Pyrroline-5-carboxylate + NAD+ + 2 H2O <=> L-Glutamate + NADH + H+ (R00707, EC 1.2.1.88). Catalysed by RHH-type transcriptional regulator, proline utilization regulon repressor / proline dehydrogenase / delta 1-pyrroline-5-carboxylate dehydrogenase: putA (M4S28_18815).
- (S)-1-Pyrroline-5-carboxylate <=> L-Glutamate. (S)-1-Pyrroline-5-carboxylate + NADP+ + 2 H2O <=> L-Glutamate + NADPH + H+ (R00708, EC 1.2.1.88). Catalysed by RHH-type transcriptional regulator, proline utilization regulon repressor / proline dehydrogenase / delta 1-pyrroline-5-carboxylate dehydrogenase: putA.
- L-Alanine => Pyruvate. L-Alanine + Glyoxylate <=> Pyruvate + Glycine (R00369, EC 2.6.1.44). Catalysed by alanine-glyoxylate transaminase / serine-glyoxylate transaminase / serine-pyruvate transaminase: M4S28_02875.
- L-Asparagine => L-Aspartate. L-Asparagine + H2O <=> L-Aspartate + Ammonia (R00485, EC 3.5.1.1). Catalysed by L-asparaginase: ansA (M4S28_12700).
- L-Aspartate => Fumarate. L-Aspartate <=> Fumarate + Ammonia (R00490, EC 4.3.1.1). Catalysed by aspartate ammonia-lyase: aspA (M4S28_00170).
- L-Aspartate <=> L-Asparagine. ATP + L-Aspartate + L-Glutamine + H2O <=> AMP + Diphosphate + L-Asparagine + L-Glutamate (R00578, EC 6.3.5.4). Catalysed by asparagine synthase (glutamine-hydrolysing): asnB (M4S28_02365), asnB (M4S28_13175).
- N6-(1,2-Dicarboxyethyl)-AMP => Fumarate. N6-(1,2-Dicarboxyethyl)-AMP <=> Fumarate + AMP (R01083, EC 4.3.2.2). Catalysed by adenylosuccinate lyase: purB (M4S28_06625).
- L-Aspartate => N-Carbamoyl-L-aspartate. Carbamoyl phosphate + L-Aspartate <=> Orthophosphate + N-Carbamoyl-L-aspartate (R01397, EC 2.1.3.2). Catalysed by aspartate carbamoyltransferase catalytic subunit: pyrB (M4S28_00200), pyrB (M4S28_15655); aspartate carbamoyltransferase regulatory subunit: pyrI (M4S28_00205), pyrI (M4S28_15660).
- N-(L-Arginino)succinate => Fumarate. N-(L-Arginino)succinate <=> Fumarate + L-Arginine (R01086, EC 4.3.2.1). Catalysed by argininosuccinate lyase / amino-acid N-acetyltransferase: argH (M4S28_16335).
